1122992.3 (emmamglass/bacterialvaginosis_interactions): Citrate cycle (TCA cycle)
Organism: Hoylesella timonensis 4401737 = DSM 22865 = JCM 15640
5 reactions and 10 genes.
The model file names no subsystems; reactions are grouped by the subsystem or pathway that their identifiers have in BiGG, VMH, KEGG or MetaCyc, so a group may be only a fragment of its pathway.
The model names genes by KEGG entries, such as peo:AS203_06530. These are probably homologs, not this organism's own genes.

1. Fumarate Hydratase (rxn33856_c), EC 4.2.1.2
   L-Malate ⇌ H2O + Fumarate  (cytosol)
   Genes: peo:AS203_06530

2. Complex_II (rxn30643_c), EC 1.3.5.1
   Succinate + Q ⇌ QH2 + Fumarate  (cytosol)
   Genes: caba:SBC2_75270 or pdn:HMPREF9137_0601 or pit:PIN17_A0522 or pdt:Prede_1464

3. Pyruvic Carboxylase (rxn28116_c), EC 6.4.1.1
   ATP + Pyruvate + H2CO3 → ADP + Phosphate + Oxaloacetate + H+  (cytosol)
   Genes: pdt:Prede_1608 or acou:A5CBH24_22560

4. Malate Dehydrogenase (Nad) (rxn34245_c), EC 1.1.1.299, 1.1.1.37
   NAD + L-Malate ⇌ NADH + Oxaloacetate + H+  (cytosol)
   Genes: peo:AS203_10025

5. Succinate Thiokinase (rxn28991_c), EC 6.2.1.5
   ATP + CoA + Succinate ⇌ ADP + Phosphate + Succinyl-CoA  (cytosol)
   Genes: peo:AS203_11995 or peo:AS203_11990

Genes: peo:AS203_06530, caba:SBC2_75270, pdn:HMPREF9137_0601, pit:PIN17_A0522, pdt:Prede_1464, pdt:Prede_1608, acou:A5CBH24_22560, peo:AS203_11995, peo:AS203_11990, peo:AS203_10025